# Metabolic pathways - Burkholderia pseudomallei 1026b (part 2 of 11)
KEGG pathway bpz01100
Organism: Burkholderia pseudomallei 1026b (Prokaryotes > Bacteria > Betaproteobacteria > Burkholderia)
Projected from a reference pathway through KEGG orthologs, so not all of it need apply to this organism.
Only part of this genome's gene assignments is listed here.

Valine/isoleucine biosynthesis, pyruvate => valine / 2-oxobutanoate => isoleucine (module M00019, complete in this genome)
6) New starting compound: 2-Oxobutanoate <=> (S)-2-Aceto-2-hydroxybutanoate. Pyruvate + 2-Oxobutanoate <=> (S)-2-Aceto-2-hydroxybutanoate + CO2 (R08648, EC 2.2.1.6). Catalysed by acetolactate synthase I/II/III large subunit: ilvI, ilvG, BP1026B_II0462, BP1026B_II0989, BP1026B_II2018; acetolactate synthase I/III small subunit: ilvH.
7) (S)-2-Aceto-2-hydroxybutanoate <=> (R)-3-Hydroxy-3-methyl-2-oxopentanoate (R05069, EC 1.1.1.86). Catalysed by ketol-acid reductoisomerase: ilvC, BP1026B_II0334.
8) (R)-3-Hydroxy-3-methyl-2-oxopentanoate => (R)-2,3-Dihydroxy-3-methylpentanoate. (R)-2,3-Dihydroxy-3-methylpentanoate + NADP+ <=> (R)-3-Hydroxy-3-methyl-2-oxopentanoate + NADPH + H+ (R05068, EC 1.1.1.86). Catalysed by ketol-acid reductoisomerase: ilvC, BP1026B_II0334.
9) (R)-2,3-Dihydroxy-3-methylpentanoate <=> (S)-3-Methyl-2-oxopentanoic acid. (R)-2,3-Dihydroxy-3-methylpentanoate <=> (S)-3-Methyl-2-oxopentanoic acid + H2O (R05070, EC 4.2.1.9). Catalysed by dihydroxy-acid dehydratase: ilvD.
10) (S)-3-Methyl-2-oxopentanoic acid <=> L-Isoleucine. L-Isoleucine + 2-Oxoglutarate <=> (S)-3-Methyl-2-oxopentanoic acid + L-Glutamate (R02199, EC 2.6.1.42). Catalysed by branched-chain amino acid aminotransferase: ilvE, BP1026B_II1940.

Heme biosynthesis, plants and bacteria, glutamate => heme (module M00121, complete in this genome)
1) L-Glutamate <=> L-Glutamyl-tRNA(Glu). tRNA(Glu) + L-Glutamate + ATP <=> L-Glutamyl-tRNA(Glu) + Diphosphate + AMP (R05578, EC 6.1.1.17). Catalysed by glutamyl-tRNA synthetase: gltX (BP1026B_I1194).
2) L-Glutamyl-tRNA(Glu) <=> (S)-4-Amino-5-oxopentanoate. L-Glutamyl-tRNA(Glu) + NADPH + H+ <=> (S)-4-Amino-5-oxopentanoate + tRNA(Glu) + NADP+ (R04109, EC 1.2.1.70). Catalysed by glutamyl-tRNA reductase: hemA (BP1026B_I0225).
3) (S)-4-Amino-5-oxopentanoate <=> 5-Aminolevulinate. 5-Aminolevulinate <=> (S)-4-Amino-5-oxopentanoate (R02272, EC 5.4.3.8). Catalysed by glutamate-1-semialdehyde 2,1-aminomutase: hemL (BP1026B_I0697), BP1026B_II2336.
4) 5-Aminolevulinate <=> Porphobilinogen. 2 5-Aminolevulinate <=> Porphobilinogen + 2 H2O (R00036, EC 4.2.1.24). Catalysed by porphobilinogen synthase: hemB (BP1026B_I3413).
5) Porphobilinogen <=> Hydroxymethylbilane. 4 Porphobilinogen + H2O <=> Hydroxymethylbilane + 4 Ammonia (R00084, EC 2.5.1.61). Catalysed by hydroxymethylbilane synthase: hemC (BP1026B_I2524).
6) Hydroxymethylbilane <=> Uroporphyrinogen III. Hydroxymethylbilane <=> Uroporphyrinogen III + H2O (R03165, EC 4.2.1.75). Catalysed by uroporphyrinogen III methyltransferase / synthase: hemD (BP1026B_I2523).
7) Uroporphyrinogen III <=> Coproporphyrinogen III. Uroporphyrinogen III <=> Coproporphyrinogen III + 4 CO2 (R03197, EC 4.1.1.37). Catalysed by uroporphyrinogen decarboxylase: hemE (BP1026B_I3680).
8) Coproporphyrinogen III <=> Protoporphyrinogen IX. Coproporphyrinogen III + Oxygen <=> Protoporphyrinogen IX + 2 CO2 + 2 H2O (R03220, EC 1.3.3.3). Catalysed by coproporphyrinogen III oxidase: hemF (BP1026B_I2393). Alternatively: Coproporphyrinogen III + 2 S-Adenosyl-L-methionine <=> Protoporphyrinogen IX + 2 CO2 + 2 L-Methionine + 2 5'-Deoxyadenosine (R06895, EC 1.3.98.3). Catalysed by oxygen-independent coproporphyrinogen III oxidase: hemN (BP1026B_I0673), BP1026B_I0960.
9) Protoporphyrinogen IX <=> Protoporphyrin. Protoporphyrinogen IX + 3 Oxygen <=> Protoporphyrin + 3 Hydrogen peroxide (R03222, EC 1.3.3.4). Catalysed by protoporphyrinogen/coproporphyrinogen III oxidase: BP1026B_II1358.
10) Protoporphyrin <=> Heme. Protoporphyrin + Fe2+ <=> Heme + 2 H+ (R00310, EC 4.98.1.1). Catalysed by protoporphyrin/coproporphyrin ferrochelatase: BP1026B_I0480.

Histidine biosynthesis, PRPP => histidine (module M00026, complete in this genome)
1) 5-Phospho-alpha-D-ribose 1-diphosphate <=> 1-(5-Phospho-D-ribosyl)-ATP. 1-(5-Phospho-D-ribosyl)-ATP + Diphosphate <=> ATP + 5-Phospho-alpha-D-ribose 1-diphosphate (R01071, EC 2.4.2.17). Catalysed by ATP phosphoribosyltransferase: hisG (BP1026B_I3369); ATP phosphoribosyltransferase regulatory subunit: hisZ (BP1026B_I1458).
2) 1-(5-Phospho-D-ribosyl)-ATP <=> Phosphoribosyl-AMP. 1-(5-Phospho-D-ribosyl)-ATP + H2O <=> Phosphoribosyl-AMP + Diphosphate (R04035, EC 3.6.1.31). Catalysed by phosphoribosyl-ATP pyrophosphohydrolase: hisE (BP1026B_I3360).
3) Phosphoribosyl-AMP <=> 5-(5-Phospho-D-ribosylaminoformimino)-1-(5-phosphoribosyl)-imidazole-4-carboxamide. Phosphoribosyl-AMP + H2O <=> 5-(5-Phospho-D-ribosylaminoformimino)-1-(5-phosphoribosyl)-imidazole-4-carboxamide (R04037, EC 3.5.4.19). Catalysed by phosphoribosyl-AMP cyclohydrolase: hisI (BP1026B_I3361).
4) 5-(5-Phospho-D-ribosylaminoformimino)-1-(5-phosphoribosyl)-imidazole-4-carboxamide <=> N-(5'-Phospho-D-1'-ribulosylformimino)-5-amino-1-(5''-phospho-D-ribosyl)-4-imidazolecarboxamide (R04640, EC 5.3.1.16). Catalysed by phosphoribosylformimino-5-aminoimidazole carboxamide ribotide isomerase: hisA (BP1026B_I3363).
5) N-(5'-Phospho-D-1'-ribulosylformimino)-5-amino-1-(5''-phospho-D-ribosyl)-4-imidazolecarboxamide <=> D-erythro-1-(Imidazol-4-yl)glycerol 3-phosphate. N-(5'-Phospho-D-1'-ribulosylformimino)-5-amino-1-(5''-phospho-D-ribosyl)-4-imidazolecarboxamide + L-Glutamine <=> D-erythro-1-(Imidazol-4-yl)glycerol 3-phosphate + 1-(5'-Phosphoribosyl)-5-amino-4-imidazolecarboxamide + L-Glutamate (R04558, EC 4.3.2.10). Catalysed by imidazole glycerol-phosphate synthase subunit HisF: hisF (BP1026B_I3362); imidazole glycerol-phosphate synthase subunit HisH: hisH (BP1026B_I3364).
6) D-erythro-1-(Imidazol-4-yl)glycerol 3-phosphate <=> 3-(Imidazol-4-yl)-2-oxopropyl phosphate. D-erythro-1-(Imidazol-4-yl)glycerol 3-phosphate <=> 3-(Imidazol-4-yl)-2-oxopropyl phosphate + H2O (R03457, EC 4.2.1.19). Catalysed by imidazoleglycerol-phosphate dehydratase: hisB (BP1026B_I3366).
7) 3-(Imidazol-4-yl)-2-oxopropyl phosphate <=> L-Histidinol phosphate. L-Histidinol phosphate + 2-Oxoglutarate <=> 3-(Imidazol-4-yl)-2-oxopropyl phosphate + L-Glutamate (R03243, EC 2.6.1.9). Catalysed by histidinol-phosphate aminotransferase: BP1026B_I1677, BP1026B_I2978, hisC (BP1026B_I3367).
8) L-Histidinol phosphate <=> L-Histidinol. L-Histidinol phosphate + H2O <=> L-Histidinol + Orthophosphate (R03013, EC 3.1.3.15). Catalysed by histidinol-phosphatase: BP1026B_I0491.
9) L-Histidinol <=> L-Histidinal. L-Histidinol + NAD+ <=> L-Histidinal + NADH + H+ (R03012, EC 1.1.1.23). Catalysed by histidinol dehydrogenase: hisD (BP1026B_I3368).
10) L-Histidinal <=> L-Histidine. L-Histidinal + H2O + NAD+ <=> L-Histidine + NADH + H+ (R01163, EC 1.1.1.23). Catalysed by histidinol dehydrogenase: hisD.

Glycolysis (Embden-Meyerhof pathway), glucose => pyruvate (module M00001, complete in this genome)
1) alpha-D-Glucose <=> alpha-D-Glucose 6-phosphate. ATP + alpha-D-Glucose <=> ADP + alpha-D-Glucose 6-phosphate (R01786, EC 2.7.1.2). Catalysed by glucokinase: glk (BP1026B_I0707).
2) alpha-D-Glucose 6-phosphate <=> D-Fructose 6-phosphate. Reaction R13199 (pgi), as in step 9 of module M00004.
3) D-Fructose 6-phosphate <=> D-Fructose 1,6-bisphosphate. ATP + D-Fructose 6-phosphate <=> ADP + D-Fructose 1,6-bisphosphate (R00756, EC 2.7.1.11). Catalysed by 6-phosphofructokinase 2: BP1026B_II2099.
4) D-Fructose 1,6-bisphosphate <=> Glycerone phosphate + D-Glyceraldehyde 3-phosphate (R01068, EC 4.1.2.13). Catalysed by fructose-bisphosphate aldolase, class II: cbbA (BP1026B_I2752).
5) Glycerone phosphate <=> D-Glyceraldehyde 3-phosphate. D-Glyceraldehyde 3-phosphate <=> Glycerone phosphate (R01015, EC 5.3.1.1). Catalysed by triosephosphate isomerase (TIM): tpiA (BP1026B_I2346).
6) D-Glyceraldehyde 3-phosphate <=> 3-Phospho-D-glyceroyl phosphate. D-Glyceraldehyde 3-phosphate + Orthophosphate + NAD+ <=> 3-Phospho-D-glyceroyl phosphate + NADH + H+ (R01061, EC 1.2.1.12). Catalysed by glyceraldehyde 3-phosphate dehydrogenase (phosphorylating): gapA (BP1026B_I0357).
7) 3-Phospho-D-glyceroyl phosphate <=> 3-Phospho-D-glycerate. ATP + 3-Phospho-D-glycerate <=> ADP + 3-Phospho-D-glyceroyl phosphate (R01512, EC 2.7.2.3). Catalysed by phosphoglycerate kinase: pgk (BP1026B_I2754).
8) 3-Phospho-D-glycerate <=> 2-Phospho-D-glycerate. 2-Phospho-D-glycerate <=> 3-Phospho-D-glycerate (R01518, EC 5.4.2.11). Catalysed by 2,3-bisphosphoglycerate-dependent phosphoglycerate mutase: gpmA (BP1026B_I3063); 2,3-bisphosphoglycerate-dependent phosphoglycerate mutase: BP1026B_I0409.
9) 2-Phospho-D-glycerate <=> Phosphoenolpyruvate. 2-Phospho-D-glycerate <=> Phosphoenolpyruvate + H2O (R00658, EC 4.2.1.11). Catalysed by enolase 1/2/3: eno (BP1026B_I1060).
10) Phosphoenolpyruvate <=> Pyruvate. ATP + Pyruvate <=> ADP + Phosphoenolpyruvate (R00200, EC 2.7.1.40). Catalysed by pyruvate kinase: pykA (BP1026B_I2753), pyk (BP1026B_II0144).

Lysine biosynthesis, succinyl-DAP pathway, aspartate => lysine (module M00016, complete in this genome)
1) L-Aspartate <=> 4-Phospho-L-aspartate. ATP + L-Aspartate <=> ADP + 4-Phospho-L-aspartate (R00480, EC 2.7.2.4). Catalysed by aspartate kinase: ask (BP1026B_I1150).
2) 4-Phospho-L-aspartate <=> L-Aspartate 4-semialdehyde. L-Aspartate 4-semialdehyde + Orthophosphate + NADP+ <=> 4-Phospho-L-aspartate + NADPH + H+ (R02291, EC 1.2.1.11). Catalysed by aspartate-semialdehyde dehydrogenase: asd (BP1026B_II1821).
3) L-Aspartate 4-semialdehyde <=> (2S,4S)-4-Hydroxy-2,3,4,5-tetrahydrodipicolinate. L-Aspartate 4-semialdehyde + Pyruvate <=> (2S,4S)-4-Hydroxy-2,3,4,5-tetrahydrodipicolinate + H2O (R10147, EC 4.3.3.7). Catalysed by 4-hydroxy-tetrahydrodipicolinate synthase: dapA (BP1026B_I1073), BP1026B_I2603, BP1026B_I3160.
4) (2S,4S)-4-Hydroxy-2,3,4,5-tetrahydrodipicolinate <=> 2,3,4,5-Tetrahydrodipicolinate. 2,3,4,5-Tetrahydrodipicolinate + NAD+ + H2O <=> (2S,4S)-4-Hydroxy-2,3,4,5-tetrahydrodipicolinate + NADH + H+ (R04198, EC 1.17.1.8). Catalysed by 4-hydroxy-tetrahydrodipicolinate reductase: dapB (BP1026B_I0369). Alternatively: 2,3,4,5-Tetrahydrodipicolinate + NADP+ + H2O <=> (2S,4S)-4-Hydroxy-2,3,4,5-tetrahydrodipicolinate + NADPH + H+ (R04199, EC 1.17.1.8). Catalysed by 4-hydroxy-tetrahydrodipicolinate reductase: dapB.
5) 2,3,4,5-Tetrahydrodipicolinate <=> N-Succinyl-2-L-amino-6-oxoheptanedioate. Succinyl-CoA + 2,3,4,5-Tetrahydrodipicolinate + H2O <=> CoA + N-Succinyl-2-L-amino-6-oxoheptanedioate (R04365, EC 2.3.1.117). Catalysed by 2,3,4,5-tetrahydropyridine-2,6-dicarboxylate N-succinyltransferase: dapD (BP1026B_I1227).
6) N-Succinyl-2-L-amino-6-oxoheptanedioate <=> N-Succinyl-LL-2,6-diaminoheptanedioate. N-Succinyl-LL-2,6-diaminoheptanedioate + 2-Oxoglutarate <=> N-Succinyl-2-L-amino-6-oxoheptanedioate + L-Glutamate (R04475, EC 2.6.1.17). Catalysed by acetylornithine/N-succinyldiaminopimelate aminotransferase: argD (BP1026B_I2613); N-succinyldiaminopimelate aminotransferase: BP1026B_I1229.
7) N-Succinyl-LL-2,6-diaminoheptanedioate <=> LL-2,6-Diaminoheptanedioate. N-Succinyl-LL-2,6-diaminoheptanedioate + H2O <=> Succinate + LL-2,6-Diaminoheptanedioate (R02734, EC 3.5.1.18). Catalysed by succinyl-diaminopimelate desuccinylase: dapE (BP1026B_I1225).
8) LL-2,6-Diaminoheptanedioate <=> meso-2,6-Diaminoheptanedioate (R02735, EC 5.1.1.7). Catalysed by diaminopimelate epimerase: dapF (BP1026B_I3304).
9) meso-2,6-Diaminoheptanedioate <=> L-Lysine. meso-2,6-Diaminoheptanedioate <=> L-Lysine + CO2 (R00451, EC 4.1.1.20). Catalysed by diaminopimelate decarboxylase: BP1026B_I3018, lysA (BP1026B_I3406), BP1026B_II0332.

Cobalamin biosynthesis, cobyrinate a,c-diamide => cobalamin (module M00122, complete in this genome)
1) Cob(II)yrinate a,c diamide <=> Adenosyl cobyrinate a,c diamide. 2 ATP + 2 Cob(II)yrinate a,c diamide + [Reduced NADPH---hemoprotein reductase] <=> 2 Triphosphate + 2 Adenosyl cobyrinate a,c diamide + [Oxidized NADPH---hemoprotein reductase] (R12184, EC 2.5.1.17). Catalysed by cob(I)alamin adenosyltransferase: BP1026B_I0470; cob(I)alamin adenosyltransferase: cobO (BP1026B_I1729).
2) Adenosyl cobyrinate a,c diamide <=> Adenosyl cobyrinate hexaamide. Adenosyl cobyrinate a,c diamide + 4 L-Glutamine + 4 ATP + 4 H2O <=> Adenosyl cobyrinate hexaamide + 4 L-Glutamate + 4 Orthophosphate + 4 ADP (R05225, EC 6.3.5.10). Catalysed by adenosylcobyric acid synthase: cobQ (BP1026B_I2552).
3) Adenosyl cobyrinate hexaamide <=> Adenosyl cobinamide. ATP + Adenosyl cobyrinate hexaamide + (R)-1-Aminopropan-2-ol <=> ADP + Orthophosphate + Adenosyl cobinamide (R07302, EC 6.3.1.10). Catalysed by cobalamin biosynthesis protein CobC: cobC (BP1026B_I2555); adenosylcobinamide-phosphate synthase: BP1026B_I0826, cobD (BP1026B_I2554).
4) Adenosyl cobinamide <=> Adenosyl cobinamide phosphate. Adenosyl cobinamide + ATP <=> Adenosyl cobinamide phosphate + ADP (R05221, EC 2.7.1.156). Catalysed by adenosylcobinamide kinase / adenosylcobinamide-phosphate guanylyltransferase: BP1026B_I2551. Alternatively: Adenosyl cobinamide + GTP <=> Adenosyl cobinamide phosphate + GDP (R06558, EC 2.7.1.156). Catalysed by adenosylcobinamide kinase / adenosylcobinamide-phosphate guanylyltransferase: BP1026B_I2551.
  Alternative to steps 3-4: Adenosyl cobyrinate hexaamide <=> Adenosyl cobinamide phosphate. Adenosyl cobyrinate hexaamide + D-1-Aminopropan-2-ol O-phosphate + ATP <=> Adenosyl cobinamide phosphate + ADP + Orthophosphate (R06529, EC 6.3.1.10). Catalysed by cobalamin biosynthesis protein CobC: cobC; adenosylcobinamide-phosphate synthase: BP1026B_I0826, cobD.
5) Adenosyl cobinamide phosphate <=> Adenosine-GDP-cobinamide. Adenosyl cobinamide phosphate + GTP <=> Adenosine-GDP-cobinamide + Diphosphate (R05222, EC 2.7.7.62). Catalysed by adenosylcobinamide kinase / adenosylcobinamide-phosphate guanylyltransferase: BP1026B_I2551.
6) New starting compound: Dimethylbenzimidazole <=> N1-(5-Phospho-alpha-D-ribosyl)-5,6-dimethylbenzimidazole. Nicotinate D-ribonucleotide + Dimethylbenzimidazole <=> Nicotinate + N1-(5-Phospho-alpha-D-ribosyl)-5,6-dimethylbenzimidazole + H+ (R04148, EC 2.4.2.21). Catalysed by nicotinate-nucleotide--dimethylbenzimidazole phosphoribosyltransferase: cobT (BP1026B_I2560).
7) N1-(5-Phospho-alpha-D-ribosyl)-5,6-dimethylbenzimidazole <=> alpha-Ribazole. N1-(5-Phospho-alpha-D-ribosyl)-5,6-dimethylbenzimidazole + H2O <=> alpha-Ribazole + Orthophosphate (R04594, EC 3.1.3.73). Catalysed by alpha-ribazole phosphatase: BP1026B_I2558.
8) Adenosine-GDP-cobinamide + alpha-Ribazole <=> Cobamide coenzyme. Cobamide coenzyme + GMP <=> Adenosine-GDP-cobinamide + alpha-Ribazole (R05223, EC 2.7.8.26). Catalysed by adenosylcobinamide-GDP ribazoletransferase: cobS (BP1026B_I2559).

Leucine degradation, leucine => acetoacetate + acetyl-CoA (module M00036, complete in this genome)
1) L-Leucine <=> 4-Methyl-2-oxopentanoate. L-Leucine + 2-Oxoglutarate <=> 4-Methyl-2-oxopentanoate + L-Glutamate (R01090, EC 2.6.1.42). Catalysed by branched-chain amino acid aminotransferase: ilvE, BP1026B_II1940.
2) 4-Methyl-2-oxopentanoate + Enzyme N6-(lipoyl)lysine => [Dihydrolipoyllysine-residue (2-methylpropanoyl)transferase] S-(3-methylbutanoyl)dihydrolipoyllysine. 4-Methyl-2-oxopentanoate + Thiamin diphosphate <=> 3-Methyl-1-hydroxybutyl-ThPP + CO2 (R07601, EC 1.2.4.4). Catalysed by 2-oxoisovalerate dehydrogenase E1 component subunit alpha: bkdA1 (BP1026B_II2449); 2-oxoisovalerate dehydrogenase E1 component subunit beta: bkdA2 (BP1026B_II2447). Then: 3-Methyl-1-hydroxybutyl-ThPP + Enzyme N6-(lipoyl)lysine <=> [Dihydrolipoyllysine-residue (2-methylpropanoyl)transferase] S-(3-methylbutanoyl)dihydrolipoyllysine + Thiamin diphosphate (R07602, EC 1.2.4.4). Catalysed by 2-oxoisovalerate dehydrogenase E1 component subunit alpha: bkdA1; 2-oxoisovalerate dehydrogenase E1 component subunit beta: bkdA2.
3) [Dihydrolipoyllysine-residue (2-methylpropanoyl)transferase] S-(3-methylbutanoyl)dihydrolipoyllysine <=> 3-Methylbutanoyl-CoA + Enzyme N6-(dihydrolipoyl)lysine. 3-Methylbutanoyl-CoA + Enzyme N6-(dihydrolipoyl)lysine <=> CoA + [Dihydrolipoyllysine-residue (2-methylpropanoyl)transferase] S-(3-methylbutanoyl)dihydrolipoyllysine (R04097, EC 2.3.1.168). Catalysed by 2-oxoisovalerate dehydrogenase E2 component (dihydrolipoyl transacylase): bkdB (BP1026B_II2446).
4) Enzyme N6-(dihydrolipoyl)lysine <=> Enzyme N6-(lipoyl)lysine. Reaction R07618 (BP1026B_I1030, odhL, lpdV), as in step 6 of module M00009.
5) From the product of step 3: 3-Methylbutanoyl-CoA <=> 3-Methylcrotonyl-CoA. 3-Methylbutanoyl-CoA + FAD <=> 3-Methylcrotonyl-CoA + FADH2 (R04095, EC 1.3.8.4, 1.3.8.7). Catalysed by acyl-CoA dehydrogenase: BP1026B_I2321, BP1026B_I2916, BP1026B_I3021, BP1026B_II1989, BP1026B_II2183; isovaleryl-CoA dehydrogenase: BP1026B_II1537.
6) 3-Methylcrotonyl-CoA <=> 3-Methylglutaconyl-CoA. ATP + 3-Methylcrotonyl-CoA + HCO3- <=> ADP + Orthophosphate + 3-Methylglutaconyl-CoA (R04138, EC 6.4.1.4). Catalysed by 3-methylcrotonyl-CoA carboxylase alpha subunit: BP1026B_II1534; 3-methylcrotonyl-CoA carboxylase beta subunit: BP1026B_II1536.
7) 3-Methylglutaconyl-CoA <=> (S)-3-Hydroxy-3-methylglutaryl-CoA. (S)-3-Hydroxy-3-methylglutaryl-CoA <=> 3-Methylglutaconyl-CoA + H2O (R02085, EC 4.2.1.18). Catalysed by methylglutaconyl-CoA hydratase: BP1026B_II1535.
8) (S)-3-Hydroxy-3-methylglutaryl-CoA <=> Acetoacetate. (S)-3-Hydroxy-3-methylglutaryl-CoA <=> Acetyl-CoA + Acetoacetate (R01360, EC 4.1.3.4). Catalysed by hydroxymethylglutaryl-CoA lyase: BP1026B_I3173.

Gluconeogenesis, oxaloacetate => fructose-6P (module M00003, complete in this genome)
1) Oxaloacetate <=> Phosphoenolpyruvate. GTP + Oxaloacetate <=> GDP + Phosphoenolpyruvate + CO2 (R00431, EC 4.1.1.32). Catalysed by phosphoenolpyruvate carboxykinase (GTP): pckG (BP1026B_I2215). Alternatively: ITP + Oxaloacetate <=> IDP + Phosphoenolpyruvate + CO2 (R00726, EC 4.1.1.32). Catalysed by phosphoenolpyruvate carboxykinase (GTP): pckG.
2) Phosphoenolpyruvate <=> 2-Phospho-D-glycerate. Reaction R00658 (eno), as in step 9 of module M00001.
3) 2-Phospho-D-glycerate <=> 3-Phospho-D-glycerate. Reaction R01518 (gpmA, BP1026B_I0409), as in step 8 of module M00001.
4) 3-Phospho-D-glycerate <=> 3-Phospho-D-glyceroyl phosphate. Reaction R01512 (pgk), as in step 7 of module M00001.
5) 3-Phospho-D-glyceroyl phosphate <=> D-Glyceraldehyde 3-phosphate. Reaction R01061 (gapA), as in step 6 of module M00001.
6) D-Glyceraldehyde 3-phosphate <=> Glycerone phosphate. Reaction R01015 (tpiA), as in step 5 of module M00001.
7) Glycerone phosphate + D-Glyceraldehyde 3-phosphate <=> D-Fructose 1,6-bisphosphate. Reaction R01068 (cbbA), as in step 4 of module M00001.
8) D-Fructose 1,6-bisphosphate <=> D-Fructose 6-phosphate. D-Fructose 1,6-bisphosphate + H2O <=> D-Fructose 6-phosphate + Orthophosphate (R00762, EC 3.1.3.11). Catalysed by fructose-1,6-bisphosphatase I: fbp (BP1026B_I0765).

Deoxyribonucleotide biosynthesis, ADP/GDP/CDP/UDP => dATP/dGTP/dCTP/dUTP (module M00053, complete in this genome)
1) ADP <=> dADP. dADP + Thioredoxin disulfide + H2O <=> Thioredoxin + ADP (R02017, EC 1.17.4.1). Catalysed by ribonucleoside-diphosphate reductase alpha chain: BP1026B_I0316, BP1026B_II0533, BP1026B_II2460; ribonucleoside-diphosphate reductase beta chain: nrdB (BP1026B_I0317).
2) dADP <=> dATP. ATP + dADP <=> ADP + dATP (R01137, EC 2.7.4.6). Catalysed by nucleoside-diphosphate kinase: ndk (BP1026B_I1446).
3) New starting compound: GDP <=> dGDP. dGDP + Thioredoxin disulfide + H2O <=> GDP + Thioredoxin (R02019, EC 1.17.4.1). Catalysed by ribonucleoside-diphosphate reductase alpha chain: BP1026B_I0316, BP1026B_II0533, BP1026B_II2460; ribonucleoside-diphosphate reductase beta chain: nrdB.
4) dGDP <=> dGTP. ATP + dGDP <=> ADP + dGTP (R01857, EC 2.7.4.6). Catalysed by nucleoside-diphosphate kinase: ndk.
5) New starting compound: CDP <=> dCDP. dCDP + Thioredoxin disulfide + H2O <=> Thioredoxin + CDP (R02024, EC 1.17.4.1). Catalysed by ribonucleoside-diphosphate reductase alpha chain: BP1026B_I0316, BP1026B_II0533, BP1026B_II2460; ribonucleoside-diphosphate reductase beta chain: nrdB.
6) dCDP <=> dCTP. ATP + dCDP <=> ADP + dCTP (R02326, EC 2.7.4.6). Catalysed by nucleoside-diphosphate kinase: ndk.
7) New starting compound: UDP <=> dUDP. dUDP + Thioredoxin disulfide + H2O <=> Thioredoxin + UDP (R02018, EC 1.17.4.1). Catalysed by ribonucleoside-diphosphate reductase alpha chain: BP1026B_I0316, BP1026B_II0533, BP1026B_II2460; ribonucleoside-diphosphate reductase beta chain: nrdB.
8) dUDP <=> dUTP. ATP + dUDP <=> ADP + dUTP (R02331, EC 2.7.4.6). Catalysed by nucleoside-diphosphate kinase: ndk.

NAD biosynthesis, aspartate => quinolinate => NAD (module M00115, complete in this genome)
1) L-Aspartate <=> Iminoaspartate. L-Aspartate + Oxygen <=> Iminoaspartate + Hydrogen peroxide (R00481, EC 1.4.3.16). Catalysed by L-aspartate oxidase: nadB (BP1026B_I2626). Alternatively: L-Aspartate + NAD+ <=> Iminoaspartate + NADH + H+ (R07410, EC 1.4.1.21). Catalysed by aspartate dehydrogenase: BP1026B_II0990. Alternatively: L-Aspartate + NADP+ <=> Iminoaspartate + NADPH + H+ (R07407, EC 1.4.1.21). Catalysed by aspartate dehydrogenase: BP1026B_II0990.
2) Iminoaspartate <=> Quinolinate. Quinolinate + 2 H2O + Orthophosphate <=> Iminoaspartate + Glycerone phosphate (R04292, EC 2.5.1.72). Catalysed by quinolinate synthase: nadA (BP1026B_I2628).
3) Quinolinate <=> Nicotinate D-ribonucleotide. Nicotinate D-ribonucleotide + Diphosphate + CO2 <=> Quinolinate + 5-Phospho-alpha-D-ribose 1-diphosphate (R03348, EC 2.4.2.19). Catalysed by nicotinate-nucleotide pyrophosphorylase (carboxylating): nadC (BP1026B_I2627).
4) Nicotinate D-ribonucleotide <=> Deamino-NAD+. ATP + Nicotinate D-ribonucleotide <=> Diphosphate + Deamino-NAD+ (R03005, EC 2.7.7.18). Catalysed by nicotinate-nucleotide adenylyltransferase: BP1026B_I2394.
5) Deamino-NAD+ <=> NAD+. ATP + Deamino-NAD+ + Ammonia <=> AMP + Diphosphate + NAD+ (R00189, EC 6.3.1.5). Catalysed by NAD+ synthase: BP1026B_II1574. Alternatively: ATP + Deamino-NAD+ + L-Glutamine + H2O <=> AMP + Diphosphate + NAD+ + L-Glutamate (R00257, EC 6.3.5.1). Catalysed by NAD+ synthase (glutamine-hydrolysing): nadE (BP1026B_I2515).

Ubiquinone biosynthesis, prokaryotes, chorismate (+ polyprenyl-PP) => ubiquinol (module M00117, complete in this genome)
1) Chorismate <=> 4-Hydroxybenzoate. 4-Hydroxybenzoate + Pyruvate <=> Chorismate (R01302, EC 4.1.3.40). Catalysed by chorismate lyase: BP1026B_I2448, BP1026B_II2273.
2) 4-Hydroxybenzoate + all-trans-Polyprenyl diphosphate <=> 4-Hydroxy-3-polyprenylbenzoate. all-trans-Polyprenyl diphosphate + 4-Hydroxybenzoate <=> 4-Hydroxy-3-polyprenylbenzoate + Diphosphate (R05000, EC 2.5.1.39). Catalysed by 4-hydroxybenzoate polyprenyltransferase: ubiA (BP1026B_I0450).
3) 4-Hydroxy-3-polyprenylbenzoate <=> 2-Polyprenylphenol. 2-Polyprenylphenol + CO2 <=> 4-Hydroxy-3-polyprenylbenzoate (R04985, EC 4.1.1.98). Catalysed by 4-hydroxy-3-polyprenylbenzoate decarboxylase: ubiD (BP1026B_I0689); flavin prenyltransferase: BP1026B_I0221.
4) 2-Polyprenylphenol <=> 2-Polyprenyl-6-hydroxyphenol. 2-Polyprenylphenol + NADPH + H+ + Oxygen <=> 2-Polyprenyl-6-hydroxyphenol + NADP+ + H2O (R08768, EC 1.14.13.240). Catalysed by 2-polyprenylphenol 6-hydroxylase: BP1026B_I0241.
5) 2-Polyprenyl-6-hydroxyphenol <=> 2-Polyprenyl-6-methoxyphenol. 2-Polyprenyl-6-hydroxyphenol + S-Adenosyl-L-methionine <=> 2-Polyprenyl-6-methoxyphenol + S-Adenosyl-L-homocysteine (R08769, EC 2.1.1.222). Catalysed by 2-polyprenyl-6-hydroxyphenyl methylase / 3-demethylubiquinone-9 3-methyltransferase: ubiG (BP1026B_I0790).
6) 2-Polyprenyl-6-methoxyphenol <=> 2-Methoxy-6-all-trans-polyprenyl-1,4-benzoquinol. Reaction R12658.
7) 2-Methoxy-6-all-trans-polyprenyl-1,4-benzoquinol <=> 5-Methoxy-2-methyl-3-(all-trans-polyprenyl)benzene-1,4-diol. S-Adenosyl-L-methionine + 2-Methoxy-6-all-trans-polyprenyl-1,4-benzoquinol <=> S-Adenosyl-L-homocysteine + 5-Methoxy-2-methyl-3-(all-trans-polyprenyl)benzene-1,4-diol (R09737, EC 2.1.1.201). Catalysed by demethylmenaquinone methyltransferase / 2-methoxy-6-polyprenyl-1,4-benzoquinol methylase: ubiE (BP1026B_I2888).
8) 5-Methoxy-2-methyl-3-(all-trans-polyprenyl)benzene-1,4-diol <=> 3-Demethylubiquinol. 5-Methoxy-2-methyl-3-(all-trans-polyprenyl)benzene-1,4-diol + Reduced acceptor + Oxygen <=> 3-Demethylubiquinol + Acceptor + H2O (R12067, EC 1.14.99.60). Catalysed by 3-demethoxyubiquinol 3-hydroxylase: BP1026B_I0272.
9) 3-Demethylubiquinol <=> Ubiquinol. S-Adenosyl-L-methionine + 3-Demethylubiquinol <=> S-Adenosyl-L-homocysteine + Ubiquinol (R12657, EC 2.1.1.64). Catalysed by 2-polyprenyl-6-hydroxyphenyl methylase / 3-demethylubiquinone-9 3-methyltransferase: ubiG.

Benzoate degradation, benzoate => catechol / methylbenzoate => methylcatechol (module M00551, complete in this genome)
1) Benzoate <=> (1R,6S)-1,6-Dihydroxycyclohexa-2,4-diene-1-carboxylate. Benzoate + NADH + H+ + Oxygen <=> (1R,6S)-1,6-Dihydroxycyclohexa-2,4-diene-1-carboxylate + NAD+ (R05621, EC 1.14.12.10). Catalysed by benzoate/toluate 1,2-dioxygenase subunit alpha: benA (BP1026B_II2043); benzoate/toluate 1,2-dioxygenase subunit beta: benB (BP1026B_II2042); benzoate/toluate 1,2-dioxygenase reductase component: benC (BP1026B_II2044).
2) (1R,6S)-1,6-Dihydroxycyclohexa-2,4-diene-1-carboxylate <=> Catechol. (1R,6S)-1,6-Dihydroxycyclohexa-2,4-diene-1-carboxylate + NAD+ <=> Catechol + NADH + CO2 + H+ (R00813, EC 1.3.1.25). Catalysed by dihydroxycyclohexadiene carboxylate dehydrogenase: benD (BP1026B_II2045).
3) New starting compound: Toluate <=> cis-1,2-Dihydroxy-4-methylcyclohexa-3,5-diene-1-carboxylate. Toluate + Oxygen + NADH + H+ <=> cis-1,2-Dihydroxy-4-methylcyclohexa-3,5-diene-1-carboxylate + NAD+ (R05290, EC 1.14.12.-). Catalysed by benzoate/toluate 1,2-dioxygenase subunit alpha: benA; benzoate/toluate 1,2-dioxygenase subunit beta: benB; benzoate/toluate 1,2-dioxygenase reductase component: benC.
4) cis-1,2-Dihydroxy-4-methylcyclohexa-3,5-diene-1-carboxylate <=> 4-Methylcatechol. cis-1,2-Dihydroxy-4-methylcyclohexa-3,5-diene-1-carboxylate + NAD+ <=> 4-Methylcatechol + CO2 + NADH + H+ (R05292, EC 1.3.1.67). Catalysed by dihydroxycyclohexadiene carboxylate dehydrogenase: benD.
5) New starting compound: o-Toluate <=> 1,2-Dihydroxy-6-methylcyclohexa-3,5-dienecarboxylate. o-Toluate + Oxygen + NADH + H+ <=> 1,2-Dihydroxy-6-methylcyclohexa-3,5-dienecarboxylate + NAD+ (R05428, EC 1.14.12.-). Catalysed by benzoate/toluate 1,2-dioxygenase subunit alpha: benA; benzoate/toluate 1,2-dioxygenase subunit beta: benB; benzoate/toluate 1,2-dioxygenase reductase component: benC.
6) 1,2-Dihydroxy-6-methylcyclohexa-3,5-dienecarboxylate <=> 2,3-Dihydroxytoluene. 1,2-Dihydroxy-6-methylcyclohexa-3,5-dienecarboxylate + NAD+ <=> 2,3-Dihydroxytoluene + NADH + CO2 + H+ (R05314, EC 1.3.1.68). Catalysed by dihydroxycyclohexadiene carboxylate dehydrogenase: benD.
7) New starting compound: m-Methylbenzoate <=> 1,6-Dihydroxy-5-methylcyclohexa-2,4-dienecarboxylate. m-Methylbenzoate + NADH + Oxygen + H+ <=> 1,6-Dihydroxy-5-methylcyclohexa-2,4-dienecarboxylate + NAD+ (R05665, EC 1.14.12.-). Catalysed by benzoate/toluate 1,2-dioxygenase subunit alpha: benA; benzoate/toluate 1,2-dioxygenase subunit beta: benB; benzoate/toluate 1,2-dioxygenase reductase component: benC.
8) 1,6-Dihydroxy-5-methylcyclohexa-2,4-dienecarboxylate <=> 2,3-Dihydroxytoluene. 1,6-Dihydroxy-5-methylcyclohexa-2,4-dienecarboxylate + NAD+ <=> 2,3-Dihydroxytoluene + CO2 + NADH + H+ (R05309, EC 1.3.1.-). Catalysed by dihydroxycyclohexadiene carboxylate dehydrogenase: benD.

PreQ1 biosynthesis, GTP => 7-Aminomethyl-7-deazaguanine (module M00988, complete in this genome)
1) GTP <=> Formamidopyrimidine nucleoside triphosphate. Reaction R00428 (folE, BP1026B_II1324, BP1026B_II1607, BP1026B_II1888), as in step 1 of module M00126.
2) Formamidopyrimidine nucleoside triphosphate <=> 2,5-Diaminopyrimidine nucleoside triphosphate. Reaction R05046 (folE, BP1026B_II1324, BP1026B_II1607, BP1026B_II1888), as in step 2 of module M00126.
3) 2,5-Diaminopyrimidine nucleoside triphosphate <=> 2,5-Diamino-6-(5'-triphosphoryl-3',4'-trihydroxy-2'-oxopentyl)-amino-4-oxopyrimidine. Reaction R05048 (folE, BP1026B_II1324, BP1026B_II1607, BP1026B_II1888), as in step 3 of module M00126.
4) 2,5-Diamino-6-(5'-triphosphoryl-3',4'-trihydroxy-2'-oxopentyl)-amino-4-oxopyrimidine <=> 7,8-Dihydroneopterin 3'-triphosphate. Reaction R04639 (folE, BP1026B_II1324, BP1026B_II1607, BP1026B_II1888), as in step 4 of module M00126.
5) 7,8-Dihydroneopterin 3'-triphosphate <=> 6-Carboxy-5,6,7,8-tetrahydropterin. 7,8-Dihydroneopterin 3'-triphosphate + H2O <=> 6-Carboxy-5,6,7,8-tetrahydropterin + Acetaldehyde + Triphosphate (R09959, EC 4.1.2.50). Catalysed by 6-pyruvoyltetrahydropterin/6-carboxytetrahydropterin synthase: BP1026B_I3336.
6) 6-Carboxy-5,6,7,8-tetrahydropterin <=> 7-Carboxy-7-carbaguanine. 6-Carboxy-5,6,7,8-tetrahydropterin <=> 7-Carboxy-7-carbaguanine + Ammonia (R10002, EC 4.3.99.3). Catalysed by 7-carboxy-7-deazaguanine synthase: BP1026B_I3337.
7) 7-Carboxy-7-carbaguanine <=> 7-Cyano-7-carbaguanine. 2 ATP + Ammonia + 7-Carboxy-7-carbaguanine <=> 2 AMP + 2 Diphosphate + 7-Cyano-7-carbaguanine (R09978, EC 6.3.4.20). Catalysed by 7-cyano-7-deazaguanine synthase: BP1026B_I3338.
8) 7-Cyano-7-carbaguanine <=> 7-Aminomethyl-7-carbaguanine. 7-Aminomethyl-7-carbaguanine + 2 NADP+ <=> 7-Cyano-7-carbaguanine + 2 NADPH + 2 H+ (R07605, EC 1.7.1.13). Catalysed by 7-cyano-7-deazaguanine reductase: queF (BP1026B_I2893).

Methylcitrate cycle (module M00982, complete in this genome)
1) Oxaloacetate + Propanoyl-CoA <=> 2-Methylcitrate. 2-Methylcitrate + CoA <=> Propanoyl-CoA + Oxaloacetate + H2O (R00931, EC 2.3.3.5). Catalysed by 2-methylcitrate synthase: prpC.
2) 2-Methylcitrate <=> 2-Methyl-trans-aconitate. 2-Methylcitrate <=> 2-Methyl-trans-aconitate + H2O (R11263, EC 4.2.1.117). Catalysed by 2-methylcitrate dehydratase (2-methyl-trans-aconitate forming): acnA (BP1026B_II0231).
3) 2-Methyl-trans-aconitate <=> (Z)-But-2-ene-1,2,3-tricarboxylate. Reaction R11264.
  Alternative to steps 2-3: 2-Methylcitrate <=> (Z)-But-2-ene-1,2,3-tricarboxylate. 2-Methylcitrate <=> (Z)-But-2-ene-1,2,3-tricarboxylate + H2O (R04424, EC 4.2.1.79). Catalysed by 2-methylcitrate dehydratase: prpD (BP1026B_II1846), BP1026B_II2326.
